starting_model (opencobra/cobratoolbox): Transport, Extracellular (part 1 of 3)
Organism: Homo sapiens
537 reactions and 193 genes.

reaction | equation | compartment | EC | gene rule | PMID
1MNCAMti: N1-Methylnicotinamide transport | H2O [cytosol] + ATP(4-) [cytosol] + 1-methylnicotinamide [cytosol] → proton [cytosol] + ADP [cytosol] + hydrogenphosphate [cytosol] + 1-methylnicotinamide [extracellular space] | several | - | - | -
24NPHte: Xenobiotic transport | 2-hydroxy-4-nitrophenolate [extracellular space] ⇌ 2-hydroxy-4-nitrophenolate [cytosol] | several | - | - | -
24_25DHVITD2t: 24,25DHVITD2t | 24R,25-Dihyoxyvitamin D2 [cytosol] → 24R,25-Dihyoxyvitamin D2 [extracellular space] | several | - | - | -
24_25DHVITD3t: 24,25DHVITD3t | (24R)-24,25-dihydroxycalciol [cytosol] → (24R)-24,25-dihydroxycalciol [extracellular space] | several | - | - | -
2HBt2: 2 hydroxybutyrate cotransport with proton | proton [extracellular space] + 2-Hydroxybutyrate [extracellular space] ⇌ proton [cytosol] + 2-Hydroxybutyrate [cytosol] | several | - | (SLC16A3) or (SLC16A7) or (SLC16A1) | -
2MCITt: 2-methylcitrate transport via diffusion | 2-Methylcitrate [cytosol] ⇌ 2-Methylcitrate [extracellular space] | several | - | - | -
34DHOXPEGt: 3,4-Dihydroxyphenylethyleneglycol transport (diffusion) | 3,4-Dihydroxyphenylethyleneglycol [cytosol] ⇌ 3,4-Dihydroxyphenylethyleneglycol [extracellular space] | several | - | - | -
34DHPHEt: 3,4-Dihydroxy-L-phenylalanine transport | L-dopa [extracellular space] ⇌ L-dopa [cytosol] | several | - | SLC16A10 | -
3AIBt: 3-amino-isobutyrate transport | (S)-3-aminoisobutyric acid [cytosol] → (S)-3-aminoisobutyric acid [extracellular space] | several | - | - | -
3MLDAt: 3MLDA extracellular transport via diffusion | 3-Methylimidazoleacetic acid [cytosol] ⇌ 3-Methylimidazoleacetic acid [extracellular space] | several | - | - | -
4HDEBRISOQUINEte: Xenobiotic transport | 4 hydroxy debrisoquine [extracellular space] ⇌ 4 hydroxy debrisoquine [cytosol] | several | - | - | -
4MPTNLte: 4-methylpentanal transport | 4-methylpentanal [cytosol] ⇌ 4-methylpentanal [extracellular space] | several | - | - | -
4MTOLBUTAMIDEte: Xenobiotic transport | 4 hydroxy tolbutamide [extracellular space] ⇌ 4 hydroxy tolbutamide [cytosol] | several | - | - | -
4NPHSFte: Xenobiotic transport | 4-Nitrophenyl sulfate [extracellular space] ⇌ 4-Nitrophenyl sulfate [cytosol] | several | - | - | -
4NPHte: Xenobiotic transport | 4-nitrophenolate [extracellular space] ⇌ 4-nitrophenolate [cytosol] | several | - | - | -
4PYRDX: 4-Pyridoxal secretion | H2O [cytosol] + ATP(4-) [cytosol] + 4-pyridoxate [cytosol] → proton [cytosol] + ADP [cytosol] + hydrogenphosphate [cytosol] + 4-pyridoxate [extracellular space] | several | - | - | -
5ADTSTSTERONEGLCte: Glucuronidated compound transport | H2O [cytosol] + ATP(4-) [cytosol] + 5alpha-Dihydrotestosterone glucuronide [cytosol] → proton [cytosol] + ADP [cytosol] + hydrogenphosphate [cytosol] + 5alpha-Dihydrotestosterone glucuronide [extracellular space] | several | - | ABCC1 | -
5ADTSTSTERONESte: Sulfonated testosterone transport | 5alpha-Dihydrotestosterone sulfate [cytosol] ⇌ 5alpha-Dihydrotestosterone sulfate [extracellular space] | several | - | - | -
5ADTSTSTERONEte: 5 alpha dihydrotesterone transport | 17beta-hydroxy-5alpha-androstan-3-one [extracellular space] ⇌ 17beta-hydroxy-5alpha-androstan-3-one [cytosol] | several | - | - | -
5HOMEPRAZOLEte: Xenobiotic transport | 5 hydroxy omeprazole [extracellular space] ⇌ 5 hydroxy omeprazole [cytosol] | several | - | - | -
5HTRPVESSEC: 5-hydroxy-L-tryptophan secretion via secretory vesicle (ATP driven) | 2 H2O [cytosol] + 2 ATP(4-) [cytosol] + 3 5-hydroxy-L-tryptophan [cytosol] → 2 proton [cytosol] + 2 ADP [cytosol] + 2 hydrogenphosphate [cytosol] + 3 5-hydroxy-L-tryptophan [extracellular space] | several | - | (SLC18A1) or (SLC18A2) | -
5MTHFt: 5-Methyltetrahydrofolate transport via receptor binding and protolysis | 5-Methyltetrahydrofolate [extracellular space] ⇌ 5-Methyltetrahydrofolate [cytosol] | several | - | (FOLR1) or (FOLR1) or (FOLR1) or (FOLR1) or (FOLR3) or (FOLR1) or (FOLR1) | -
5MTHFt2: 5-methyltetrahydrofolate transport via anion exchange | hydroxide ion [cytosol] + 5-Methyltetrahydrofolate [extracellular space] ⇌ hydroxide ion [extracellular space] + 5-Methyltetrahydrofolate [cytosol] | several | - | (SLC19A1) or (SLC19A1) | -
5FTHFt2: 5-formyltetrahydrofolate transport via anion exchange | hydroxide ion [cytosol] + 5-Formyltetrahydrofolate [extracellular space] ⇌ 5-Formyltetrahydrofolate [cytosol] + hydroxide ion [extracellular space] | several | - | (SLC19A1) or (SLC19A1) | -
FOLt2: Folate transport via anion exchange | hydroxide ion [cytosol] + Folate [extracellular space] ⇌ hydroxide ion [extracellular space] + Folate [cytosol] | several | - | (SLC19A1) or (SLC19A1) | -
THFt2: Tetrahydrofolate transport via anion exchange | hydroxide ion [cytosol] + 5,6,7,8-Tetrahydrofolate [extracellular space] ⇌ hydroxide ion [extracellular space] + 5,6,7,8-Tetrahydrofolate [cytosol] | several | - | (SLC19A1) or (SLC19A1) | -
THMMPt4: Thiamine monophosphate transport in via anion antiport | hydroxide ion [cytosol] + Thiamin monophosphate [extracellular space] ⇌ hydroxide ion [extracellular space] + Thiamin monophosphate [cytosol] | several | - | (SLC19A1) or (SLC19A1) | -
THMTPt: Thiamine triphosphate transport in via anion antiport | 3 hydroxide ion [extracellular space] + thiamine(1+) triphosphate(4-) [cytosol] → 3 hydroxide ion [cytosol] + thiamine(1+) triphosphate(4-) [extracellular space] | several | - | (SLC19A1) or (SLC19A1) | -
CLOHtex2: Chloride transport via hydroxide countertransport (2:1) | hydroxide ion [cytosol] + 2 Chloride [extracellular space] → hydroxide ion [extracellular space] + 2 Chloride [cytosol] | several | - | (SLC26A6) or (SLC26A6) or (SLC26A6) | -
GLYt7_211_r: GLYt7(211)r | 2 Sodium [extracellular space] + Glycine [extracellular space] + Chloride [extracellular space] ⇌ 2 Sodium [cytosol] + Glycine [cytosol] + Chloride [cytosol] | several | - | (SLC6A9) or (SLC6A9) | -
GLYt7_311_r: GLYt7(311)r | 3 Sodium [extracellular space] + Glycine [extracellular space] + Chloride [extracellular space] ⇌ 3 Sodium [cytosol] + Glycine [cytosol] + Chloride [cytosol] | several | - | SLC6A5 | -
HCO3_CLt: Bicarbonate transport (Cl-/HCO3- exchange) | Bicarbonate [extracellular space] + Chloride [cytosol] ⇌ Bicarbonate [cytosol] + Chloride [extracellular space] | several | - | (SLC4A2) or (SLC4A9) or (SLC4A1) or (SLC4A3) or (SLC4A3) | -
CLFORtex: Chloride transport via formate countertransport | 2 Formate [cytosol] + Chloride [extracellular space] → Chloride [cytosol] + 2 Formate [extracellular space] | several | - | SLC26A4 | -
KCC2t: K+-Cl- cotransporter (NH4+) | Ammonium [extracellular space] + Chloride [extracellular space] ⇌ Ammonium [cytosol] + Chloride [cytosol] | several | - | (SLC12A4) or (SLC12A7) or (SLC12A6) | -
KCCt: K+-Cl- cotransport | potassium [extracellular space] + Chloride [extracellular space] ⇌ potassium [cytosol] + Chloride [cytosol] | several | - | (SLC12A7) or (SLC12A5) or (SLC12A6) or (SLC12A4) | -
NAHCO3_HCLt: Bicarbonate transport (HCl/NaHCO3 exchange) | proton [cytosol] + Sodium [extracellular space] + Bicarbonate [extracellular space] + Chloride [cytosol] ⇌ proton [extracellular space] + Bicarbonate [cytosol] + Sodium [cytosol] + Chloride [extracellular space] | several | - | (SLC4A8) or (SLC4A10) | -
CLFORtex2: Chloride transport via formate countertransport (2:1) | Formate [cytosol] + 2 Chloride [extracellular space] → 2 Chloride [cytosol] + Formate [extracellular space] | several | - | (SLC26A6) or (SLC26A6) or (SLC26A6) | -
NKCC2t: Na+-K+-Cl- cotransport (NH4+) | Sodium [extracellular space] + Ammonium [extracellular space] + 2 Chloride [extracellular space] ⇌ Ammonium [cytosol] + Sodium [cytosol] + 2 Chloride [cytosol] | several | - | (SLC12A1) or (SLC12A2) | -
NKCCt: Na+-K+-Cl- cotransport | Sodium [extracellular space] + potassium [extracellular space] + 2 Chloride [extracellular space] ⇌ Sodium [cytosol] + potassium [cytosol] + 2 Chloride [cytosol] | several | - | (SLC12A1) or (SLC12A2) | -
SO4CLtex2: Sulfate transport via chloride countertransport (2:1) | Chloride [cytosol] + 2 Sulfate [extracellular space] → Chloride [extracellular space] + 2 Sulfate [cytosol] | several | - | (SLC26A6) or (SLC26A6) or (SLC26A6) | -
CLHCO3tex2: Chloride transport via bicarbonate countertransport (2:1) | Bicarbonate [cytosol] + 2 Chloride [extracellular space] → Bicarbonate [extracellular space] + 2 Chloride [cytosol] | several | - | (SLC26A6) or (SLC26A6) or (SLC26A6) | -
2HCO3_NAt: Bicarbonate transport (Na/HCO3 1:2 cotransport) | Sodium [extracellular space] + 2 Bicarbonate [extracellular space] ⇌ 2 Bicarbonate [cytosol] + Sodium [cytosol] | several | - | (SLC4A5) or (SLC4A4) or (SLC4A5) or (SLC4A5) or (SLC4A5) | -
3HCO3_NAt: Bicarbonate transport (Na/HCO3 1:3 cotransport) | Sodium [extracellular space] + 3 Bicarbonate [extracellular space] ⇌ 3 Bicarbonate [cytosol] + Sodium [cytosol] | several | - | (SLC4A5) or (SLC4A4) or (SLC4A5) or (SLC4A5) or (SLC4A5) | -
BILDGLCURt: Bilirubin beta-diglucuronide transport via bicarbonate countertransport | Bicarbonate [cytosol] + bis(beta-glucosyluronate)bilirubin [extracellular space] ⇌ Bicarbonate [extracellular space] + bis(beta-glucosyluronate)bilirubin [cytosol] | several | - | SLCO1B1 | -
BILDGLCURte: Bilirubin beta-diglucuronide transport MDR | H2O [cytosol] + ATP(4-) [cytosol] + bis(beta-glucosyluronate)bilirubin [cytosol] → proton [cytosol] + ADP [cytosol] + hydrogenphosphate [cytosol] + bis(beta-glucosyluronate)bilirubin [extracellular space] | several | - | ABCC1 | -
BILGLCURt: Bilirubin monoglucuronide transport via bicarbonate countertransport | Bicarbonate [cytosol] + mono(glucosyluronic acid)bilirubin(2-) [extracellular space] ⇌ Bicarbonate [extracellular space] + mono(glucosyluronic acid)bilirubin(2-) [cytosol] | several | - | (SLCO1B1) or (SLCO1B3) | -
BILGLCURte: Bilirubin monoglucuronide transport MDR | H2O [cytosol] + ATP(4-) [cytosol] + mono(glucosyluronic acid)bilirubin(2-) [cytosol] → proton [cytosol] + ADP [cytosol] + hydrogenphosphate [cytosol] + mono(glucosyluronic acid)bilirubin(2-) [extracellular space] | several | - | ABCC1 | -
BILIRUBt2: Bilirubin transport via bicarbonate countertransport | Bicarbonate [cytosol] + bilirubin(2-) [extracellular space] ⇌ Bicarbonate [extracellular space] + bilirubin(2-) [cytosol] | several | - | SLCO1B1 | -
CHOLATEt: Cholate transport via bicarbonate countertransport | Bicarbonate [cytosol] + Cholate [extracellular space] ⇌ Bicarbonate [extracellular space] + Cholate [cytosol] | several | - | (SLCO1A2) or (SLCO1B1) | -
CHOLATEt3: ABC bile acid transporter | H2O [cytosol] + ATP(4-) [cytosol] + Cholate [cytosol] → proton [cytosol] + ADP [cytosol] + hydrogenphosphate [cytosol] + Cholate [extracellular space] | several | - | (ABCC3) or (ABCB11) or (ABCC3) or (ABCC3) | -
CHOLATEt2: Cholate transport via sodium cotransport | 2 Sodium [extracellular space] + Cholate [extracellular space] → 2 Sodium [cytosol] + Cholate [cytosol] | several | - | (SLC10A1) or (SLC10A2) | -
DHEASt: Dehydroepiandrosterone sulfate transport via bicarbonate countertransport | Bicarbonate [cytosol] + 3beta-hydroxyandrost-5-en-17-one 3-sulfate(1-) [extracellular space] ⇌ Bicarbonate [extracellular space] + 3beta-hydroxyandrost-5-en-17-one 3-sulfate(1-) [cytosol] | several | - | (SLCO2B1) or (SLCO1A2) or (SLCO1B3) or (SLCO1B1) | -
DHEAStr: Dheas intracellular transport | 3beta-hydroxyandrost-5-en-17-one 3-sulfate(1-) [endoplasmic reticulum] ⇌ 3beta-hydroxyandrost-5-en-17-one 3-sulfate(1-) [cytosol] | several | - | - | -
ESTRADIOLGLCt: Estradiol glucuronide transport via bicarbonate countertransport | Bicarbonate [cytosol] + 17beta-estradiol 3-glucosiduronic acid [extracellular space] ⇌ Bicarbonate [extracellular space] + 17beta-estradiol 3-glucosiduronic acid [cytosol] | several | - | (SLCO1B3) or (SLCO4A1) or (SLCO1B1) or (SLCO1A2) or (SLCO1C1) | -
ESTRADIOLGLCt2: 17-beta-D-glucuronide transport (ATP-dependent) | H2O [cytosol] + ATP(4-) [cytosol] + 17beta-estradiol 3-glucosiduronic acid [cytosol] → proton [cytosol] + ADP [cytosol] + hydrogenphosphate [cytosol] + 17beta-estradiol 3-glucosiduronic acid [extracellular space] | several | - | ABCC4 | -
ESTRONESt: Estrone 3-sulfate transport via bicarbonate countertransport | Bicarbonate [cytosol] + estrone 3-sulfate(1-) [extracellular space] ⇌ Bicarbonate [extracellular space] + estrone 3-sulfate(1-) [cytosol] | several | - | (SLCO2B1) or (SLCO1B1) or (SLCO1C1) or (SLCO1A2) or (SLCO3A1) or (SLCO4A1) or (SLCO1B3) | -
GCHOLAt: Glycocholate transport via bicarbonate countertransport | Bicarbonate [cytosol] + glycocholate [extracellular space] ⇌ Bicarbonate [extracellular space] + glycocholate [cytosol] | several | - | (SLCO1A2) or (SLCO1B3) or (SLCO1B1) | -
GCHOLAt3: ABC bile acid transporter | H2O [cytosol] + ATP(4-) [cytosol] + glycocholate [cytosol] → proton [cytosol] + ADP [cytosol] + hydrogenphosphate [cytosol] + glycocholate [extracellular space] | several | - | (ABCC3) or (ABCB11) or (ABCC3) or (ABCC3) | -
GCHOLAt2: Glycocholate transport via sodium cotransport | 2 Sodium [extracellular space] + glycocholate [extracellular space] → 2 Sodium [cytosol] + glycocholate [cytosol] | several | - | (SLC10A1) or (SLC10A2) | -
GCHOLAte: Bile acid intracellular transport | glycocholate [extracellular space] ⇌ glycocholate [cytosol] | several | - | - | -
HCO3_NAt: Bicarbonate transport (Na/HCO3 cotransport) | Sodium [extracellular space] + Bicarbonate [extracellular space] ⇌ Bicarbonate [cytosol] + Sodium [cytosol] | several | - | SLC4A7 | -
CLHCOtex: Chloride transport via bicarbonate countertransport | 2 Bicarbonate [cytosol] + Chloride [extracellular space] → 2 Bicarbonate [extracellular space] + Chloride [cytosol] | several | - | (SLC26A8) or (SLC26A4) or (SLC26A8) or (SLC26A9) or (SLC26A3) or (SLC26A9) or (SLC26A2) or (SLC26A7) or (SLC26A7) | -
LEUKTRC4t: Leukotriene C4 transport via bicarbonate countertransport | Bicarbonate [cytosol] + leukotriene C4(2-) [extracellular space] ⇌ Bicarbonate [extracellular space] + leukotriene C4(2-) [cytosol] | several | - | (SLCO1B1) or (SLCO1B3) | -
PROSTGD2t: Prostaglandin transport via bicarbonate countertransport | Bicarbonate [cytosol] + prostaglandin D2(1-) [extracellular space] ⇌ Bicarbonate [extracellular space] + prostaglandin D2(1-) [cytosol] | several | - | SLCO2A1 | -
PROSTGE1t: Prostaglandin transport via bicarbonate countertransport | Bicarbonate [cytosol] + prostaglandin E1(1-) [extracellular space] ⇌ Bicarbonate [extracellular space] + prostaglandin E1(1-) [cytosol] | several | - | SLCO2A1 | -
PROSTGE2t: Prostaglandin transport via bicarbonate countertransport | Bicarbonate [cytosol] + prostaglandin E2(1-) [extracellular space] ⇌ Bicarbonate [extracellular space] + prostaglandin E2(1-) [cytosol] | several | - | (SLCO4A1) or (SLCO2A1) or (SLCO3A1) or (SLCO1A2) | -
PROSTGH2t: Prostaglandin H2 transport | Bicarbonate [cytosol] + prostaglandin H2(1-) [extracellular space] ⇌ Bicarbonate [extracellular space] + prostaglandin H2(1-) [cytosol] | several | - | - | -
PROSTGI2t: Prostaglandin I2 transport | Bicarbonate [cytosol] + prostaglandin I2(1-) [extracellular space] ⇌ Bicarbonate [extracellular space] + prostaglandin I2(1-) [cytosol] | several | - | - | -
TCHOLAt: Taurocholate transport via bicarbonate countertransport | Bicarbonate [cytosol] + taurocholic acid [extracellular space] ⇌ Bicarbonate [extracellular space] + taurocholic acid [cytosol] | several | - | (SLCO4A1) or (SLCO1A2) or (SLCO1B3) or (SLCO1B1) | -
THYOXt: T4 transport via bicarbonate countertransport | Bicarbonate [cytosol] + L-thyroxine [extracellular space] ⇌ Bicarbonate [extracellular space] + L-thyroxine [cytosol] | several | - | (SLCO1C1) or (SLCO1A2) or (SLCO4A1) or (SLCO1B1) | -
TRIODTHYt: T3 transport via bicarbonate countertransport | Bicarbonate [cytosol] + 3,3,5-triiodo-L-thyronine [extracellular space] ⇌ Bicarbonate [extracellular space] + 3,3,5-triiodo-L-thyronine [cytosol] | several | - | (SLCO1B3) or (SLCO4A1) or (SLCO1B1) or (SLCO1A2) or (SLCO1C1) | -
TRIODTHYt2: T3 transport via facilitated diffusion | 3,3,5-triiodo-L-thyronine [extracellular space] ⇌ 3,3,5-triiodo-L-thyronine [cytosol] | several | - | SLC16A2 | -
THYOXt2: T4 transport via facilitated diffusion | L-thyroxine [extracellular space] ⇌ L-thyroxine [cytosol] | several | - | SLC16A2 | -
TCHOLAt3: ABC bile acid transporter | H2O [cytosol] + ATP(4-) [cytosol] + taurocholic acid [cytosol] → proton [cytosol] + ADP [cytosol] + hydrogenphosphate [cytosol] + taurocholic acid [extracellular space] | several | - | (ABCC3) or (ABCB11) or (ABCC3) or (ABCC3) | -
TCHOLAt2: Taurocholate transport via sodium cotransport | 2 Sodium [extracellular space] + taurocholic acid [extracellular space] → 2 Sodium [cytosol] + taurocholic acid [cytosol] | several | - | (SLC10A1) or (SLC10A2) | -
TCHOLAte: Bile acid intracellular transport | taurocholic acid [extracellular space] ⇌ taurocholic acid [cytosol] | several | - | - | -
PROSTGE2t2: Prostaglandin uniport | prostaglandin E2(1-) [extracellular space] ⇌ prostaglandin E2(1-) [cytosol] | several | - | (SLC22A2) or (SLC22A2) or (SLC22A1) | -
PROSTGE2t3: Prostaglandine E2 transport (ATP-dependent) | H2O [cytosol] + ATP(4-) [cytosol] + prostaglandin E2(1-) [cytosol] → proton [cytosol] + ADP [cytosol] + hydrogenphosphate [cytosol] + prostaglandin E2(1-) [extracellular space] | several | - | ABCC4 | -
PROSTGE1t3: Prostaglandine E1 transport (ATP-dependent) | H2O [cytosol] + ATP(4-) [cytosol] + prostaglandin E1(1-) [cytosol] → proton [cytosol] + ADP [cytosol] + hydrogenphosphate [cytosol] + prostaglandin E1(1-) [extracellular space] | several | - | ABCC4 | -
OXAHCOtex: Oxalate transport via bicarbonate countertransport | 2 Bicarbonate [cytosol] + oxalate(2-) [extracellular space] → 2 Bicarbonate [extracellular space] + oxalate(2-) [cytosol] | several | - | (SLC26A2) or (SLC26A1) or (SLC26A1) or (SLC26A1) or (SLC26A3) | -
CLOXAtex2: Chloride transport via oxalate countertransport (2:1) | 2 Chloride [extracellular space] + oxalate(2-) [cytosol] → 2 Chloride [cytosol] + oxalate(2-) [extracellular space] | several | - | (SLC26A6) or (SLC26A6) or (SLC26A6) | -
SO4OXAtex2: Sulfate transport via oxalate countertransport (2:1) | oxalate(2-) [cytosol] + 2 Sulfate [extracellular space] → oxalate(2-) [extracellular space] + 2 Sulfate [cytosol] | several | - | (SLC26A6) or (SLC26A6) or (SLC26A6) | -
SO4t4_2: Sulfate transport via sodium symport | 2 Sodium [extracellular space] + Sulfate [extracellular space] ⇌ 2 Sodium [cytosol] + Sulfate [cytosol] | several | - | SLC13A4 | -
SO4t4_3: Sulfate transport via sodium symport | 3 Sodium [extracellular space] + Sulfate [extracellular space] ⇌ 3 Sodium [cytosol] + Sulfate [cytosol] | several | - | SLC13A1 | -
SO4HCOtex: Sulfate transport via bicarbonate countertransport | 2 Bicarbonate [cytosol] + Sulfate [extracellular space] → 2 Bicarbonate [extracellular space] + Sulfate [cytosol] | several | - | (SLC26A7) or (SLC26A9) or (SLC26A2) or (SLC26A7) or (SLC26A8) or (SLC26A11) or (SLC26A1) or (SLC26A8) or (SLC26A1) or (SLC26A1) or (SLC26A9) or (SLC26A3) | -
CLI2tex: Chloride transport via iodide countertransport | Chloride [extracellular space] + 2 iodide [cytosol] → Chloride [cytosol] + 2 iodide [extracellular space] | several | - | SLC26A4 | -
It: Iodide uniport | iodide [extracellular space] ⇌ iodide [cytosol] | several | - | SLC5A8 | -
NAIt: Na+ / iodide cotransport | 2 Sodium [extracellular space] + iodide [extracellular space] ⇌ 2 Sodium [cytosol] + iodide [cytosol] | several | - | SLC5A5 | -
NCCt: Na+-Cl- cotransport | Sodium [extracellular space] + Chloride [extracellular space] → Sodium [cytosol] + Chloride [cytosol] | several | - | SLC12A3 | -
ASPDt6: D-aspartate transport via Na, H symport and K antiport | proton [extracellular space] + 3 Sodium [extracellular space] + potassium [cytosol] + D-aspartate(1-) [extracellular space] → proton [cytosol] + 3 Sodium [cytosol] + potassium [extracellular space] + D-aspartate(1-) [cytosol] | several | - | (SLC1A6) or (SLC1A1) or (SLC1A3) or (SLC1A2) or (SLC1A7) | -
HKt: H+/K+ gastric/non-gastric P-ATPase and ABC ATPase | H2O [cytosol] + ATP(4-) [cytosol] + potassium [extracellular space] → ADP [cytosol] + hydrogenphosphate [cytosol] + proton [extracellular space] + potassium [cytosol] | several | 3.6.3.10, 3.6.3.12 | ATP4A and ATP4B | -
ASPt6: L-aspartate transport via Na, H symport and K antiport | proton [extracellular space] + 3 Sodium [extracellular space] + potassium [cytosol] + L-aspartate(1-) [extracellular space] → proton [cytosol] + 3 Sodium [cytosol] + L-aspartate(1-) [cytosol] + potassium [extracellular space] | several | - | (SLC1A6) or (SLC1A1) or (SLC1A3) or (SLC1A2) or (SLC1A7) | -
NCKt: Na+/Ca2+-K+ exchange | 4 Sodium [cytosol] + potassium [extracellular space] + Calcium [extracellular space] ⇌ 4 Sodium [extracellular space] + potassium [cytosol] + Calcium [cytosol] | several | - | (SLC24A4) or (SLC24A3) or (SLC24A1) or (SLC24A4) or (SLC24A2) or (SLC24A4) | -
CAATPS | H2O [cytosol] + ATP(4-) [cytosol] + 2 Calcium [cytosol] → ADP [cytosol] + hydrogenphosphate [cytosol] + proton [extracellular space] + 2 Calcium [extracellular space] | several | - | (ATP2B3) or (ATP2B2) or (ATP2B1) or (ATP2B4) | -
CAt7r: Calcium / sodium antiporter (1:3), reversible | 3 Sodium [extracellular space] + Calcium [cytosol] ⇌ 3 Sodium [cytosol] + Calcium [extracellular space] | several | - | (SLC8A3) or (SLC8A3) or (SLC8A3) or (SLC8A1) or (SLC8A3) or (SLC8A3) or (SLC8A2) or (SLC8A3) | -
NCNt: Na+/Ca2+-NH4+ exchange | 4 Sodium [cytosol] + Ammonium [extracellular space] + Calcium [extracellular space] ⇌ Ammonium [cytosol] + 4 Sodium [extracellular space] + Calcium [cytosol] | several | - | (SLC24A1) or (SLC24A2) | -
GLUt6: Glutamate transport via Na, H symport and K antiport | proton [extracellular space] + 3 Sodium [extracellular space] + potassium [cytosol] + L-glutamate(1-) [extracellular space] → proton [cytosol] + 3 Sodium [cytosol] + L-glutamate(1-) [cytosol] + potassium [extracellular space] | several | - | (SLC1A6) or (SLC1A1) or (SLC1A3) or (SLC1A2) or (SLC1A7) | -
CYSTGLUex: L-cystine/L-glutamate exchanger | L-glutamate(1-) [cytosol] + L-cystine [extracellular space] → L-cystine [cytosol] + L-glutamate(1-) [extracellular space] | several | - | SLC7A11 and SLC3A2 | -
GLUVESSEC: L-glutamate secretion via secretory vesicle (ATP driven) | H2O [cytosol] + ATP(4-) [cytosol] + L-glutamate(1-) [cytosol] → proton [cytosol] + ADP [cytosol] + hydrogenphosphate [cytosol] + L-glutamate(1-) [extracellular space] | several | 3.6.3.21 | (SLC17A6) or (SLC17A8) or (SLC17A7) | -
NaKt: Na+/K+ exchanging ATPase | H2O [cytosol] + ATP(4-) [cytosol] + 3 Sodium [cytosol] + 2 potassium [extracellular space] → proton [cytosol] + ADP [cytosol] + hydrogenphosphate [cytosol] + 3 Sodium [extracellular space] + 2 potassium [cytosol] | several | 3.6.3.9 | (ATP1B1 and ATP1A3) or (ATP1A2 and ATP1B4) or (ATP1B3 and ATP1A1) or (ATP1B1 and ATP1A4) or (ATP1B2 and ATP1A3) or (ATP1B2 and ATP1A1) or (ATP1B2 and ATP1A2) or (ATP1B1 and ATP1A1) or (ATP1B4 and ATP1A1) or (ATP1A4 and ATP1B4) or (ATP1B1 and ATP1A2) | -
SRTNt6_2_r: SRTNt6(2)r | 2 Sodium [extracellular space] + 2 potassium [cytosol] + serotonin(1+) [extracellular space] ⇌ 2 Sodium [cytosol] + serotonin(1+) [cytosol] + 2 potassium [extracellular space] | several | - | SLC6A4 | -
SRTNtu: Serotonin uniport | serotonin(1+) [extracellular space] ⇌ serotonin(1+) [cytosol] | several | - | (SLC22A1) or (SLC22A2) or (SLC22A2) | -
ALADGLYexR: D-alanine/glycine reversible exchange | D-alanine [extracellular space] + Glycine [cytosol] ⇌ D-alanine [cytosol] + Glycine [extracellular space] | several | - | (SLC7A10) and (SLC3A2) | -
ALADGLNexR: L-alanine/glutamine reversible exchange | L-glutamine [cytosol] + D-alanine [extracellular space] ⇌ D-alanine [cytosol] + L-glutamine [extracellular space] | several | - | (SLC7A10) and (SLC3A2) | -
DALAt2r: D-alanine transport via proton symport | proton [extracellular space] + D-alanine [extracellular space] ⇌ proton [cytosol] + D-alanine [cytosol] | several | - | SLC36A1 | -
ALAGLNexR: L-alanine/glutamine reversible exchange | L-alanine [extracellular space] + L-glutamine [cytosol] ⇌ L-alanine [cytosol] + L-glutamine [extracellular space] | several | - | (SLC3A2) and (SLC7A10) | -
ALAGLYexR: L-alanine/glycine reversible exchange | L-alanine [extracellular space] + Glycine [cytosol] ⇌ L-alanine [cytosol] + Glycine [extracellular space] | several | - | (SLC7A10) and (SLC3A2) | -
ALAt2r: L alanine reversible transport via proton symport | proton [extracellular space] + L-alanine [extracellular space] ⇌ proton [cytosol] + L-alanine [cytosol] | several | - | SLC36A1 | -
ALAtN1: Alanine transport (Na, H coupled) | proton [cytosol] + 2 Sodium [extracellular space] + L-alanine [extracellular space] ⇌ proton [extracellular space] + 2 Sodium [cytosol] + L-alanine [cytosol] | several | - | (SLC38A5) or (SLC38A3) | -
ASNALANaEx: L-alanine/L-asparagine Na-dependent exchange (Asn-L in) | Sodium [extracellular space] + L-alanine [cytosol] + L-asparagine [extracellular space] → Sodium [cytosol] + L-asparagine [cytosol] + L-alanine [extracellular space] | several | - | SLC1A5 | -
ALAASNNaEx: L-alanine/L-asparagine Na-dependent exchange (Ala-L in) | Sodium [extracellular space] + L-asparagine [cytosol] + L-alanine [extracellular space] → Sodium [cytosol] + L-alanine [cytosol] + L-asparagine [extracellular space] | several | - | SLC1A5 | -
CYSALANaEx: L-alanine/L-cysteine Na-dependent exchange (Cys-L in) | Sodium [extracellular space] + L-alanine [cytosol] + L-cysteine [extracellular space] → Sodium [cytosol] + L-alanine [extracellular space] + L-cysteine [cytosol] | several | - | (SLC1A4) or (SLC1A5) | -
ALACYSNaEx: L-alanine/L-cysteine Na-dependent exchange (Ala-L in) | Sodium [extracellular space] + L-alanine [extracellular space] + L-cysteine [cytosol] → Sodium [cytosol] + L-alanine [cytosol] + L-cysteine [extracellular space] | several | - | (SLC1A4) or (SLC1A5) | -
GLNALANaEx: L-alanine/L-glutamine Na-dependent exchange (Gln-L in) | Sodium [extracellular space] + L-alanine [cytosol] + L-glutamine [extracellular space] → Sodium [cytosol] + L-alanine [extracellular space] + L-glutamine [cytosol] | several | - | SLC1A5 | -
ALAGLNNaEx: L-alanine/L-glutamine Na-dependent exchange (Ala-L in) | Sodium [extracellular space] + L-alanine [extracellular space] + L-glutamine [cytosol] → Sodium [cytosol] + L-alanine [cytosol] + L-glutamine [extracellular space] | several | - | SLC1A5 | -
SERALANaEx: L-alanine/L-serine Na-dependent exchange (Ser-L in) | Sodium [extracellular space] + L-alanine [cytosol] + L-serine [extracellular space] → Sodium [cytosol] + L-alanine [extracellular space] + L-serine [cytosol] | several | - | (SLC1A4) or (SLC1A5) | -
ALASERNaEx: L-alanine/L-serine Na-dependent exchange (Ala-L in) | Sodium [extracellular space] + L-alanine [extracellular space] + L-serine [cytosol] → Sodium [cytosol] + L-alanine [cytosol] + L-serine [extracellular space] | several | - | (SLC1A4) or (SLC1A5) | -
THRALANaEx: L-alanine/L-threonine Na-dependent exchange (Thr-L in) | Sodium [extracellular space] + L-alanine [cytosol] + L-threonine [extracellular space] → Sodium [cytosol] + L-alanine [extracellular space] + L-threonine [cytosol] | several | - | (SLC1A4) or (SLC1A5) | -
ALATHRNaEx: L-alanine/L-threonine Na-dependent exchange (Ala-L in) | Sodium [extracellular space] + L-alanine [extracellular space] + L-threonine [cytosol] → Sodium [cytosol] + L-alanine [cytosol] + L-threonine [extracellular space] | several | - | (SLC1A4) or (SLC1A5) | -
THRASNNaEx: L-threonine/L-asparagine Na-dependent exchange (Thr-L in) | Sodium [extracellular space] + L-asparagine [cytosol] + L-threonine [extracellular space] → Sodium [cytosol] + L-asparagine [extracellular space] + L-threonine [cytosol] | several | - | SLC1A5 | -
ASNCYSNaEx: L-cysteine/L-asparagine Na-dependent exchange (Asn-L in) | Sodium [extracellular space] + L-asparagine [extracellular space] + L-cysteine [cytosol] → Sodium [cytosol] + L-asparagine [cytosol] + L-cysteine [extracellular space] | several | - | SLC1A5 | -
ASNtN1: Asparagine transport (Na, H coupled) | proton [cytosol] + 2 Sodium [extracellular space] + L-asparagine [extracellular space] ⇌ proton [extracellular space] + 2 Sodium [cytosol] + L-asparagine [cytosol] | several | - | (SLC38A5) or (SLC38A3) | -
CYSASNNaEx: L-cysteine/L-asparagine Na-dependent exchange (Cys-L in) | Sodium [extracellular space] + L-asparagine [cytosol] + L-cysteine [extracellular space] → Sodium [cytosol] + L-asparagine [extracellular space] + L-cysteine [cytosol] | several | - | SLC1A5 | -
ASNGLNNaEx: L-glutamine/L-asparagine Na-dependent exchange (Asn-L in) | Sodium [extracellular space] + L-asparagine [extracellular space] + L-glutamine [cytosol] → Sodium [cytosol] + L-asparagine [cytosol] + L-glutamine [extracellular space] | several | - | SLC1A5 | -
GLNASNNaEx: L-glutamine/L-asparagine Na-dependent exchange (Gln-L in) | Sodium [extracellular space] + L-asparagine [cytosol] + L-glutamine [extracellular space] → Sodium [cytosol] + L-asparagine [extracellular space] + L-glutamine [cytosol] | several | - | SLC1A5 | -
ASNSERNaEx: L-serine/L-asparagine Na-dependent exchange (Asn-L in) | Sodium [extracellular space] + L-asparagine [extracellular space] + L-serine [cytosol] → Sodium [cytosol] + L-asparagine [cytosol] + L-serine [extracellular space] | several | - | SLC1A5 | -
SERASNNaEx: L-serine/L-asparagine Na-dependent exchange (Ser-L in) | Sodium [extracellular space] + L-asparagine [cytosol] + L-serine [extracellular space] → Sodium [cytosol] + L-asparagine [extracellular space] + L-serine [cytosol] | several | - | SLC1A5 | -
ASNTHRNaEx: L-threonine/L-asparagine Na-dependent exchange (Asn-L in) | Sodium [extracellular space] + L-asparagine [extracellular space] + L-threonine [cytosol] → Sodium [cytosol] + L-asparagine [cytosol] + L-threonine [extracellular space] | several | - | SLC1A5 | -
THRCYSNaEx: L-cysteine/L-threonine Na-dependent exchange (Thr-L in) | Sodium [extracellular space] + L-cysteine [cytosol] + L-threonine [extracellular space] → Sodium [cytosol] + L-cysteine [extracellular space] + L-threonine [cytosol] | several | - | (SLC1A4) or (SLC1A5) | -
CYSGLNNaEx: L-cysteine/L-glutamine Na-dependent exchange (Cys-L in) | Sodium [extracellular space] + L-cysteine [extracellular space] + L-glutamine [cytosol] → Sodium [cytosol] + L-cysteine [cytosol] + L-glutamine [extracellular space] | several | - | SLC1A5 | -
CYSGLUexR: L-cysteine/L-glutamine reversible exchanger | L-cysteine [extracellular space] + L-glutamine [cytosol] ⇌ L-cysteine [cytosol] + L-glutamine [extracellular space] | several | - | (SLC3A2) and (SLC7A10) | -
CYSGLYex: L-cysteine/glycine exchanger | L-cysteine [cytosol] + Glycine [extracellular space] → L-cysteine [extracellular space] + Glycine [cytosol] | several | - | (SLC3A2) and (SLC7A8) or (SLC3A2) and (SLC7A8) | -
CYSGLYexR | L-cysteine [cytosol] + Glycine [extracellular space] ⇌ L-cysteine [extracellular space] + Glycine [cytosol] | several | - | (SLC3A2) and (SLC7A8) or (SLC3A2) and (SLC7A8) or (SLC7A10) and (SLC3A2) | -
CYSSERNaEx: L-serine/L-cysteine Na-dependent exchange (Cys-L in) | Sodium [extracellular space] + L-cysteine [extracellular space] + L-serine [cytosol] → Sodium [cytosol] + L-cysteine [cytosol] + L-serine [extracellular space] | several | - | (SLC1A4) or (SLC1A5) | -
CYStec: L-cysteine transport via diffusion (extracellular to cytosol) | L-cysteine [extracellular space] ⇌ L-cysteine [cytosol] | several | - | SLC43A2 | -
GLNCYSNaEx: L-cysteine/L-glutamine Na-dependent exchange (Gln-L in) | Sodium [extracellular space] + L-cysteine [cytosol] + L-glutamine [extracellular space] → Sodium [cytosol] + L-cysteine [extracellular space] + L-glutamine [cytosol] | several | - | SLC1A5 | -
CYSTHRNaEx: L-cysteine/L-threonine Na-dependent exchange (Cys-L in) | Sodium [extracellular space] + L-cysteine [extracellular space] + L-threonine [cytosol] → Sodium [cytosol] + L-cysteine [cytosol] + L-threonine [extracellular space] | several | - | (SLC1A4) or (SLC1A5) | -
SERCYSNaEx: L-serine/L-cysteine Na-dependent exchange (Ser-L in) | Sodium [extracellular space] + L-cysteine [cytosol] + L-serine [extracellular space] → Sodium [cytosol] + L-cysteine [extracellular space] + L-serine [cytosol] | several | - | (SLC1A4) or (SLC1A5) | -
CYSt4: L-cysteine reversible transport via sodium symport | Sodium [extracellular space] + L-cysteine [extracellular space] → Sodium [cytosol] + L-cysteine [cytosol] | several | - | SLC6A14 | -
CYSTSERex: L-cystine/glycine exchanger (cystine in) | L-serine [cytosol] + L-cystine [extracellular space] → L-serine [extracellular space] + L-cystine [cytosol] | several | - | SLC3A1 and SLC7A9 | -
SERGLNNaEx: L-serine/L-glutamine Na-dependent exchange (Ser-L in) | Sodium [extracellular space] + L-glutamine [cytosol] + L-serine [extracellular space] → Sodium [cytosol] + L-glutamine [extracellular space] + L-serine [cytosol] | several | - | SLC1A5 | -
GLNSERNaEx: L-serine/L-glutamine Na-dependent exchange (Gln-L in) | Sodium [extracellular space] + L-glutamine [extracellular space] + L-serine [cytosol] → Sodium [cytosol] + L-glutamine [cytosol] + L-serine [extracellular space] | several | - | SLC1A5 | -